AGORA2 Bacillus thuringiensis serovar pulsiensis BGSC 4CC1: Histidine metabolism
Organism: Bacillus thuringiensis serovar pulsiensis BGSC 4CC1
17 reactions and 20 genes.

1. ATP phosphoribosyltransferase (ATPPRT), EC 2.4.2.17
   ATP + 5-Phospho-alpha-D-ribose 1-diphosphate => Diphosphate + 1-(5-Phosphoribosyl)-ATP  (cytosol)
   Genes: 527028.3.2506_2.peg or 527028.3.2507_1.peg

2. phosphoribosyl-ATP pyrophosphatase (PRATPP), EC 3.6.1.31
   H2O + 1-(5-Phosphoribosyl)-ATP => H+ + Diphosphate + 1-(5-Phosphoribosyl)-AMP  (cytosol)
   Genes: 527028.3.2514_4.peg

3. phosphoribosyl-AMP cyclohydrolase (PRAMPC), EC 3.5.4.19
   H2O + 1-(5-Phosphoribosyl)-AMP => 1-(5-Phosphoribosyl)-5-[(5-phosphoribosylamino)methylideneamino]imidazole-4-carboxamide  (cytosol)
   Genes: 527028.3.2513_5.peg

4. 1-(5-phosphoribosyl)-5-[(5-phosphoribosylamino)methylideneamino)imidazole-4-carboxamide isomerase (PRMICI), EC 5.3.1.16
   1-(5-Phosphoribosyl)-5-[(5-phosphoribosylamino)methylideneamino]imidazole-4-carboxamide <=> 5-[(5-phospho-1-deoxyribulos-1-ylamino)methylideneamino]-1-(5-phosphoribosyl)imidazole-4-carboxamide  (cytosol)
   Genes: 527028.3.2511_6.peg

5. Imidazole-glycerol-3-phosphate synthase (IG3PS), EC 2.4.2.-
   L-glutamine + 5-[(5-phospho-1-deoxyribulos-1-ylamino)methylideneamino]-1-(5-phosphoribosyl)imidazole-4-carboxamide => 5-Amino-1-(5-Phospho-D-ribosyl)imidazole-4-carboxamide + D-erythro-1-(Imidazol-4-yl)glycerol 3-phosphate + L-glutamate + H+  (cytosol)
   Genes: 527028.3.2510_7.peg

6. imidazoleglycerol-phosphate dehydratase (IGPDH), EC 4.2.1.19
   D-erythro-1-(Imidazol-4-yl)glycerol 3-phosphate => H2O + 3-(Imidazol-4-yl)-2-oxopropyl phosphate  (cytosol)
   Genes: 527028.3.2509_8.peg

7. Histidinol-phosphate aminotransferase (EC 2.6.1.9) (HSTPTr)
   2-Oxoglutarate + L-Histidinol phosphate <=> L-glutamate + 3-(Imidazol-4-yl)-2-oxopropyl phosphate  (cytosol)
   Genes: 527028.3.2619_9.peg or 527028.3.4020_9.peg

8. histidinol-phosphatase (HISTP), EC 3.1.3.15
   H2O + L-Histidinol phosphate => L-Histidinol + phosphate  (cytosol)
   Genes: 527028.3.2515_11.peg or 527028.3.3340_14.peg

9. histidinol dehydrogenase (HISTD), EC 1.1.1.23
   H2O + L-Histidinol + 2 NAD+ => 3 H+ + L-histidine + 2 NADH  (cytosol)
   Genes: 527028.3.2508_15.peg

10. Histidase (HISD), EC 4.3.1.3
   L-histidine => Ammonium + Urocanate  (cytosol)
   Genes: BTHUR0012_RS17300

11. Urocanase (URCN), EC 4.2.1.49
   H2O + Urocanate => 4-Imidazolone-5-propanoate  (cytosol)
   Genes: BTHUR0012_RS17305

12. Imidazolonepropionase (IZPN), EC 3.5.2.7
   4-Imidazolone-5-propanoate + H2O => N-Formimidoyl-L-glutamate + H+  (cytosol)
   Genes: BTHUR0012_RS17310

13. formimidoylglutamase (FGLU), EC 3.5.3.8
   N-Formimidoyl-L-glutamate + H2O + H+ => Formamide + L-glutamate  (cytosol)
   Genes: BTHUR0012_RS17315

14. L-histidinol:NAD+ oxidoreductase (HISTDOX)
   L-Histidinol + NAD+ <=> H+ + L-Histidinal + NADH  (cytosol)
   Genes: BTHUR0012_RS06925

15. L-histidinal:NAD+ oxidoreductase (HISTLOX)
   H2O + L-Histidinal + NAD+ => 2 H+ + L-histidine + NADH  (cytosol)
   Genes: BTHUR0012_RS06925

16. Imidazole Acetaldeyde Dehydrogenase (IMACTD), EC 1.2.1.3
   H2O + imidazole-4-acetaldehyde + NAD+ => 2 H+ + imidazol-4-ylacetate + NADH  (cytosol)
   Genes: BTHUR0012_RS17795 or BTHUR0012_RS06300

17. iad[c] amidohydrolase (INHINDH), EC 3.5.1.4
   H2O + Indole-3-acetamide => indole-3-acetate + Ammonium  (cytosol)
   Genes: BTHUR0012_RS20430

Genes: 527028.3.2506_2.peg, 527028.3.2507_1.peg, BTHUR0012_RS17315, BTHUR0012_RS17300, 527028.3.2508_15.peg, BTHUR0012_RS06925, 527028.3.2515_11.peg, 527028.3.3340_14.peg, 527028.3.2619_9.peg, 527028.3.4020_9.peg, 527028.3.2510_7.peg, 527028.3.2509_8.peg, BTHUR0012_RS17795, BTHUR0012_RS06300, BTHUR0012_RS20430, BTHUR0012_RS17310, 527028.3.2513_5.peg, 527028.3.2514_4.peg, 527028.3.2511_6.peg, BTHUR0012_RS17305